A KEGG organism pathway
Organism: Cellulomonas sp. C5510 (Prokaryotes > Bacteria > Actinomycetota > Cellulomonas)
The steps and any description are KEGG's general ones. This genome's genes are matched to them by orthology.

Reactions:
L-Leucine <=> 4-Methyl-2-oxopentanoate. L-Leucine + 2-Oxoglutarate <=> 4-Methyl-2-oxopentanoate + L-Glutamate (R01090, EC 2.6.1.42). Catalysed by branched-chain amino acid aminotransferase: K5O09_05255, K5O09_09550, K5O09_10380.
4-Methyl-2-oxopentanoate + Thiamin diphosphate => 3-Methyl-1-hydroxybutyl-ThPP. 4-Methyl-2-oxopentanoate + Thiamin diphosphate <=> 3-Methyl-1-hydroxybutyl-ThPP + CO2 (R07601, EC 1.2.4.4). Catalysed by 2-oxoisovalerate dehydrogenase E1 component subunit alpha: pdhA (K5O09_17815); 2-oxoisovalerate dehydrogenase E1 component subunit beta: K5O09_17810.
3-Methyl-1-hydroxybutyl-ThPP + Enzyme N6-(lipoyl)lysine <=> [Dihydrolipoyllysine-residue (2-methylpropanoyl)transferase] S-(3-methylbutanoyl)dihydrolipoyllysine + Thiamin diphosphate (R07602, EC 1.2.4.4). Catalysed by 2-oxoisovalerate dehydrogenase E1 component subunit alpha: pdhA; 2-oxoisovalerate dehydrogenase E1 component subunit beta: K5O09_17810.
[Dihydrolipoyllysine-residue (2-methylpropanoyl)transferase] S-(3-methylbutanoyl)dihydrolipoyllysine => 3-Methylbutanoyl-CoA + Enzyme N6-(dihydrolipoyl)lysine. 3-Methylbutanoyl-CoA + Enzyme N6-(dihydrolipoyl)lysine <=> CoA + [Dihydrolipoyllysine-residue (2-methylpropanoyl)transferase] S-(3-methylbutanoyl)dihydrolipoyllysine (R04097, EC 2.3.1.168). Catalysed by 2-oxoisovalerate dehydrogenase E2 component (dihydrolipoyl transacylase): K5O09_17805.
Enzyme N6-(dihydrolipoyl)lysine => Enzyme N6-(lipoyl)lysine. Enzyme N6-(dihydrolipoyl)lysine + NAD+ <=> Enzyme N6-(lipoyl)lysine + NADH + H+ (R07618, EC 1.8.1.4). Catalysed by dihydrolipoyl dehydrogenase: lpdA (K5O09_08390).
Propanoyl-CoA => (S)-Methylmalonyl-CoA. ATP + Propanoyl-CoA + HCO3- <=> ADP + Orthophosphate + (S)-Methylmalonyl-CoA (R01859, EC 6.4.1.3). Catalysed by acetyl-CoA/propionyl-CoA/long-chain acyl-CoA carboxylase, biotin carboxylase, biotin carboxyl carrier protein: K5O09_04585; propionyl-CoA/long-chain acyl-CoA carboxylase carboxyl transferase subunit: K5O09_04615.
3-Methyl-2-oxobutanoic acid + Thiamin diphosphate => 2-Methyl-1-hydroxypropyl-ThPP. 3-Methyl-2-oxobutanoic acid + Thiamin diphosphate <=> 2-Methyl-1-hydroxypropyl-ThPP + CO2 (R07599, EC 1.2.4.4). Catalysed by 2-oxoisovalerate dehydrogenase E1 component subunit alpha: pdhA; 2-oxoisovalerate dehydrogenase E1 component subunit beta: K5O09_17810.
2-Methyl-1-hydroxypropyl-ThPP + Enzyme N6-(lipoyl)lysine <=> [Dihydrolipoyllysine-residue (2-methylpropanoyl)transferase] S-(2-methylpropanoyl)dihydrolipoyllysine + Thiamin diphosphate (R07600, EC 1.2.4.4). Catalysed by 2-oxoisovalerate dehydrogenase E1 component subunit alpha: pdhA; 2-oxoisovalerate dehydrogenase E1 component subunit beta: K5O09_17810.
(S)-3-Methyl-2-oxopentanoic acid + Thiamin diphosphate => 2-Methyl-1-hydroxybutyl-ThPP. (S)-3-Methyl-2-oxopentanoic acid + Thiamin diphosphate <=> 2-Methyl-1-hydroxybutyl-ThPP + CO2 (R07603, EC 1.2.4.4). Catalysed by 2-oxoisovalerate dehydrogenase E1 component subunit alpha: pdhA; 2-oxoisovalerate dehydrogenase E1 component subunit beta: K5O09_17810.
Enzyme N6-(lipoyl)lysine + 2-Methyl-1-hydroxybutyl-ThPP => [Dihydrolipoyllysine-residue (2-methylpropanoyl)transferase] S-(2-methylbutanoyl)dihydrolipoyllysine + Thiamin diphosphate. 2-Methyl-1-hydroxybutyl-ThPP + Enzyme N6-(lipoyl)lysine <=> [Dihydrolipoyllysine-residue (2-methylpropanoyl)transferase] S-(2-methylbutanoyl)dihydrolipoyllysine + Thiamin diphosphate (R07604, EC 1.2.4.4). Catalysed by 2-oxoisovalerate dehydrogenase E1 component subunit alpha: pdhA; 2-oxoisovalerate dehydrogenase E1 component subunit beta: K5O09_17810.
[Dihydrolipoyllysine-residue (2-methylpropanoyl)transferase] S-(2-methylbutanoyl)dihydrolipoyllysine => (S)-2-Methylbutanoyl-CoA + Enzyme N6-(dihydrolipoyl)lysine. (S)-2-Methylbutanoyl-CoA + Enzyme N6-(dihydrolipoyl)lysine <=> CoA + [Dihydrolipoyllysine-residue (2-methylpropanoyl)transferase] S-(2-methylbutanoyl)dihydrolipoyllysine (R03174, EC 2.3.1.168). Catalysed by 2-oxoisovalerate dehydrogenase E2 component (dihydrolipoyl transacylase): K5O09_17805.
Acetyl-CoA <=> Acetoacetyl-CoA. 2 Acetyl-CoA <=> CoA + Acetoacetyl-CoA (R00238, EC 2.3.1.9). Catalysed by acetyl-CoA C-acetyltransferase: K5O09_15945.
Acetyl-CoA + Acetoacetyl-CoA => (S)-3-Hydroxy-3-methylglutaryl-CoA. (S)-3-Hydroxy-3-methylglutaryl-CoA + CoA <=> Acetyl-CoA + H2O + Acetoacetyl-CoA (R01978, EC 2.3.3.10). Catalysed by hydroxymethylglutaryl-CoA synthase: K5O09_05935.
[Dihydrolipoyllysine-residue (2-methylpropanoyl)transferase] S-(2-methylpropanoyl)dihydrolipoyllysine => 2-Methylpropanoyl-CoA + Enzyme N6-(dihydrolipoyl)lysine. 2-Methylpropanoyl-CoA + Enzyme N6-(dihydrolipoyl)lysine <=> CoA + [Dihydrolipoyllysine-residue (2-methylpropanoyl)transferase] S-(2-methylpropanoyl)dihydrolipoyllysine (R02662, EC 2.3.1.168). Catalysed by 2-oxoisovalerate dehydrogenase E2 component (dihydrolipoyl transacylase): K5O09_17805.
L-Valine <=> 3-Methyl-2-oxobutanoic acid. L-Valine + 2-Oxoglutarate <=> 3-Methyl-2-oxobutanoic acid + L-Glutamate (R01214, EC 2.6.1.42). Catalysed by branched-chain amino acid aminotransferase: K5O09_05255, K5O09_09550, K5O09_10380.
L-Isoleucine <=> (S)-3-Methyl-2-oxopentanoic acid. L-Isoleucine + 2-Oxoglutarate <=> (S)-3-Methyl-2-oxopentanoic acid + L-Glutamate (R02199, EC 2.6.1.42). Catalysed by branched-chain amino acid aminotransferase: K5O09_05255, K5O09_09550, K5O09_10380.

Name of this pathway: Valine, leucine and isoleucine degradation - Cellulomonas sp. C5510
KEGG pathway celc00280
Class: Metabolism > Amino acid metabolism
